Vitamin B12 metabolism in Escherichia coli P0305260 6
Subsystem of AGORA2 Escherichia coli P0305260 6, a genome-scale metabolic model of Escherichia coli P0305260 6, version 2.01. It holds 20 reactions and 11 genes.

1. adenosylcobinamide-phosphate synthase, EC 6.3.1.10
   adenosyl-cobyric acid + 1-Aminopropan-2-ol + ATP → Adenosyl cobinamide + ADP + proton + hydrogenphosphate  (cytosol)
   Genes: 1116080.3.1183.peg

2. Adenosyl cobinamide kinase, EC 2.7.1.156
   Adenosyl cobinamide + ATP → Adenosyl cobinamide phosphate + ADP + proton  (cytosol)
   Genes: ECP03052606_RS10885

3. Adenosyl cobinamide phosphate guanyltransferase, EC 2.7.1.156
   Adenosyl cobinamide phosphate + GTP + proton → Adenosine-GDP-cobinamide + Diphosphate  (cytosol)
   Genes: 1116080.3.2096_35.peg

4. Adenosylcobalamin 5-phosphate synthase, EC 3.1.3.73
   Adenosine-GDP-cobinamide + N1-(alpha-D-ribosyl)-5,6-dimethylbenzimidazole → Adenosylcobalamin + GMP + proton  (cytosol)
   Genes: 1116080.3.2095_37.peg

5. cob(I)alamin adenosyltransferase, EC 2.5.1.17
   ATP + Cob(I)alamin + proton ⇌ Adenosylcobalamin + triphosphate(5-)  (cytosol)

6. Cobinamide adenyltransferase, EC 2.5.1.17
   ATP + Cobinamide + proton ⇌ Adenosyl cobinamide + triphosphate(5-)  (cytosol)
   Genes: ECP03052606_RS07220

7. Adenosyl cobinamide kinase (GTP), EC 2.7.1.156
   Adenosyl cobinamide + GTP → Adenosyl cobinamide phosphate + GDP + proton  (cytosol)
   Genes: ECP03052606_RS10885

8. adenosylcobinamide-phosphate synthase, EC 6.3.1.10
   adenosyl-cobyric acid + D-1-Aminopropan-2-ol O-phosphate + ATP → Adenosyl cobinamide phosphate + ADP + proton + hydrogenphosphate  (cytosol)
   Genes: 1116080.3.1183.peg

9. precorrin-4 C11-methyltransferase, EC 2.1.1.133
   S-Adenosyl-L-methionine + cobalt-precorrin 4 → S-Adenosyl-L-homocysteine + cobalt-precorrin 5 + proton  (cytosol)

10. S adenosyl L methionine precorrin 1 C methyltransferase
   S-Adenosyl-L-methionine + Precorrin 1 ⇌ S-Adenosyl-L-homocysteine + dihydrosirohydrochlorin  (cytosol)
   Genes: ECP03052606_RS17960

11. S adenosyl L methionine uroporphyrinogen III C methyltransferase
   S-Adenosyl-L-methionine + Uroporphyrinogen III ⇌ S-Adenosyl-L-homocysteine + proton + Precorrin 1  (cytosol)
   Genes: ECP03052606_RS17960

12. sirohydrochlorin dehydrogenase (NAD), EC 1.3.1.76, 2.1.1.107
   dihydrosirohydrochlorin + Nicotinamide adenine dinucleotide → proton + Nicotinamide adenine dinucleotide - reduced + sirohydrochlorin  (cytosol)
   Genes: 1116080.3.3505_1.peg or 1116080.3.3505_1.peg

13. sirohydrochlorin ferrochelatase, EC 2.1.1.107, 1.3.1.76, 4.99.1.4
   Fe2+ + sirohydrochlorin → 3 proton + Siroheme  (cytosol)
   Genes: ECP03052606_RS17960

14. precorrin-5 C1-methyltransferase, EC 2.1.1.-
   S-Adenosyl-L-methionine + cobalt-precorrin 5 + Water → Acetaldehyde + S-Adenosyl-L-homocysteine + cobalt-precorrin 6 + proton  (cytosol)

15. Oxygen Independent coproporphyrinogen-III oxidase, EC 1.3.99.22
   2 S-Adenosyl-L-methionine + Coproporphyrinogen III → 2 Carbon dioxide + 2 5-Deoxyadenosine + 2 L-methionine + Protoporphyrinogen IX  (cytosol)
   Genes: ECP03052606_RS20670

16. protoporphyrinogen oxidase (anaerobic), EC 1.3.3.4
   3 Fumarate + Protoporphyrinogen IX → Protoporphyrin + 3 Succinate  (cytosol)
   Genes: ECP03052606_RS20595

17. cob(II)yrinic acid a,c-diamide reductase, EC 1.16.8.1
   2 Cob(II)yrinate a,c diamide + Nicotinamide adenine dinucleotide - reduced → 2 Cob(I)yrinate a,c diamide + proton + Nicotinamide adenine dinucleotide  (cytosol)

18. cob(I)yrinic acid a,c-diamide adenosyltransferase, EC 2.5.1.17
   ATP + Cob(I)yrinate a,c diamide + proton → Adenosyl cobyrinate diamide + triphosphate(5-)  (cytosol)
   Genes: 1116080.3.1394_29.peg

19. L threonine kinase, EC 2.7.1.177
   ATP + L-threonine → ADP + proton + L-Threonine O-3-phosphate  (cytosol)

20. alpha-ribazole 5-phosphate phosphatase, EC 3.1.3.-
   N1-(5-Phospho-alpha-D-ribosyl)-5,6-dimethylbenzimidazole + Water → hydrogenphosphate + N1-(alpha-D-ribosyl)-5,6-dimethylbenzimidazole  (cytosol)
   Genes: ECP03052606_RS03360

Genes: 1116080.3.2096_35.peg, 1116080.3.1183.peg, ECP03052606_RS10885, 1116080.3.2095_37.peg, ECP03052606_RS07220, ECP03052606_RS20670, 1116080.3.1394_29.peg, ECP03052606_RS17960, ECP03052606_RS20595, ECP03052606_RS03360, 1116080.3.3505_1.peg